AGORA2 Bacillus cereus VD200: Alanine and aspartate metabolism
Organism: Bacillus cereus VD200
15 reactions and 33 genes.

reaction | equation | compartment | EC | gene rule | PMID
ALAD_L: L-alanine dehydrogenase | L-alanine + H2O + NAD+ -> H+ + NADH + Ammonium + Pyruvate | cytosol | 1.4.1.1 | 1053244.3.468.peg or 1053244.3.4622.peg | -
L_ALAOPAT: ala-L[c]:3-oxopropanoate aminotransferase | 2-methyl-3-oxopropanoate + L-alanine <-> (S)-3-aminoisobutyric acid + Pyruvate | cytosol | 2.6.1.18 | WP_000648383.1 or WP_000312921.1 | -
ALAR: Alanine Racemase | L-alanine <-> D-alanine | cytosol | 5.1.1.1 | 1053244.3.157.peg or 1053244.3.1904.peg | -
ALAALA: D-alanine--D-alanine ligase (EC 6.3.2.4) | 2 D-alanine + ATP -> ADP + D-Alanyl-D-alanine + H+ + phosphate | cytosol | 6.3.2.4 | - | -
DAAD: D-Amino acid dehydrogenase | D-alanine + FAD + H2O -> FADH2 + Ammonium + Pyruvate | cytosol | 1.4.99.1 | IKG_RS12965 | -
DASPAT: D-Aspartate:2-oxoglutarate aminotransferase | 4-hydroxy-2-oxoglutarate(2-) + D-aspartate <-> erythro-4-hydroxy-L-glutamate(1-) + Oxaloacetate | cytosol | - | WP_000648383.1 or WP_000312921.1 | -
ASPTA: Aspartate Transaminase | 2-Oxoglutarate + L-aspartate <-> L-glutamate + Oxaloacetate | cytosol | 2.6.1.1 | 1053244.3.1438.peg or 1053244.3.1825.peg or 1053244.3.2423.peg or 1053244.3.2449.peg or 1053244.3.2504.peg or 1053244.3.2567.peg or 1053244.3.2897.peg or 1053244.3.6186.peg | -
DASPO1: D-Aspartate Oxidase | D-aspartate + H2O + O2 -> Hydrogen peroxide + Ammonium + Oxaloacetate | cytosol | - | WP_001215236.1 | -
NACASPAH: N-Acetyl-L-Aspartate Amidohydrolase | N-acetyl-L-aspartate(2-) + H2O -> Acetate + L-aspartate | cytosol | 3.5.1.15 | IKG_RS10600 | -
ARGSS: Argininosuccinate Synthase | L-aspartate + ATP + L-citrulline -> AMP + N(omega)-(L-Arginino)succinate + H+ + Diphosphate | cytosol | 6.3.4.5 | 1053244.3.4629_23.peg | -
ARGSL: Argininosuccinate Lyase | N(omega)-(L-Arginino)succinate <-> L-arginine + Fumarate | cytosol | 4.3.2.1 | 1053244.3.216_25.peg or 1053244.3.3449_26.peg or 1053244.3.4628_26.peg | -
ASNS1: Asparagine Synthase (Glutamine-Hydrolysing) | L-aspartate + ATP + L-glutamine + H2O -> AMP + L-asparagine + L-glutamate + H+ + Diphosphate | cytosol | 6.3.5.4 | 1053244.3.1030_14.peg or 1053244.3.1592_11.peg or 1053244.3.2058_12.peg | -
r0127: L-Asparagine Amidohydrolase / Cyanoamino Acid Metabolism / Nitrogen Metabolism Ec:3.5.1.1 Ec:3.5.1.38 | L-asparagine + H2O -> L-aspartate + Ammonium | cytosol | 3.5.1.38 | 1053244.3.1389_15.peg or 1053244.3.2965_16.peg | -
ASNS2: asparagine synthetase | L-aspartate + ATP + Ammonium -> AMP + L-asparagine + H+ + Diphosphate | cytosol | 6.3.1.1 | 1053244.3.1646.peg | -
ASPT: L-aspartase | L-aspartate -> Fumarate + Ammonium | cytosol | 4.3.1.1 | WP_000224210.1 or IKG_RS02635 or IKG_RS14990 or WP_000562139.1 or IKG_RS08440 or WP_001251924.1 | -